One subsystem of halo_metacyc_kegg (Halo-GEM), a genome-scale metabolic model of an organism that the file does not name: 10 reactions and 9 genes.

- GlcNAc-1,6-anhMurNAc-L-Ala-gamma-D-Glu-DAP-D-Ala + H2O => N-acetyl-beta-D-glucosamine-1,6-anhydro-N-acetyl-beta-D-muramate + L-alanyl-gamma-D-glutamyl-meso-2,6-diaminopimeloyl-D-alanine in the system. 1,6-anhydro-N-acetylmuramoyl-L-alanine amidase (EC 3.5.1.28), encoded by TD01GL003064.
- N-acetyl-beta-D-glucosamine-1,6-anhydro-N-acetyl-beta-D-muramate + H2O => 1,6-anhydro-N-acetyl-beta-muramate + N-acetyl-beta-D-glucosamine in the system. beta-N-acetylhexosaminidase;glcNAc-1,6-anhMurNAcaminidase (EC 3.2.1.52), encoded by TD01GL001680.
- ATP + 1,6-anhydro-N-acetyl-beta-muramate + H2O => ADP + N-acetyl-D-muramate 6-phosphate + H+ in the system. anhydro-N-acetylmuramic acid kinase (EC 2.7.1.170), encoded by TD01GL000389.
- N-Acetyl-D-glucosamine 6-phosphate + H2O => acetate + D-Glucosamine phosphate in the system. N-acetylglucosamine-6-phosphate deacetylase (EC 3.5.1.25), encoded by TD01GL001069.
- D-Glucosamine phosphate <=> alpha-D-glucosamine 1-phosphate in the system. phosphoglucosamine mutase (EC 5.4.2.10), encoded by TD01GL002493.
- acetyl-CoA + alpha-D-glucosamine 1-phosphate => CoA + N-acetyl-alpha-D-glucosamine 1-phosphate + H+ in the system. glucosamine-1-phosphate N-acetyltransferase;glucosamine-1-phosphate acetyltransferase (EC 2.3.1.157), encoded by TD01GL003773.
- N-acetyl-alpha-D-glucosamine 1-phosphate + H+ + UTP => diphosphate + UDP-N-acetyl-alpha-D-glucosamine in the system. UDP-N-acetylglucosamine pyrophosphorylase;UDP-N-acetylglucosamine diphosphorylase;N-acetylglucosamine-1-phosphate uridyltransferase;N-acetylglucosamine-1-phosphate uridylyltransferase (EC 2.7.7.23), encoded by TD01GL003773.
- phosphoenolpyruvate + UDP-N-acetyl-alpha-D-glucosamine => phosphate + UDP-N-acetyl-alpha-D-glucosamine-enolpyruvate in the system. UDP-N-acetylglucosamine enolpyruvyl transferase;UDP-N-acetylglucosamine 1-carboxyvinyltransferase (EC 2.5.1.7), encoded by TD01GL002329.
- NADPH + H+ + UDP-N-acetyl-alpha-D-glucosamine-enolpyruvate => NADP+ + UDP-N-acetyl-alpha-D-muramate in the system. UDP-N-acetylenolpyruvoylglucosamine reductase;UDP-N-acetylenolpyruvylglucosamine reductase (EC 1.3.1.98), encoded by TD01GL002278.
- ATP + L-alanyl-gamma-D-glutamyl-meso-diaminopimelate + UDP-N-acetyl-alpha-D-muramate => ADP + H+ + phosphate + UDP-N-acetyl-alpha-D-muramoyl-L-alanyl-gamma-D-glutamyl-meso-2,6-diaminopimelate in the system. UDP-N-acetylmuramate--L-alanyl-gamma-D-glutamyl-meso-2,6-diaminoheptandioate ligase;UDP-N-acetylmuramate:L-alanyl-gamma-D-glutamyl-meso-diaminopimelate ligase (EC 6.3.2.45), encoded by TD01GL001553.

Genes: TD01GL002278, TD01GL003773, TD01GL003064, TD01GL002329, TD01GL001553, TD01GL002493, TD01GL001680, TD01GL000389, TD01GL001069

Subsystem: anhydromuropeptides recycling I